Nucleotide salvage pathway in Escherichia coli 174900
Subsystem of AGORA2 Escherichia coli 174900, a genome-scale metabolic model of Escherichia coli 174900, version 2.01. It holds 4 reactions and 6 genes.

- Adenine + 5-Phospho-alpha-D-ribose 1-diphosphate → AMP + Diphosphate in the cytosol. Adenine Phosphoribosyltransferase (EC 2.4.2.7, 2.4.2.8), encoded by EC174900_RS03840 or WP_000127356.1.
- Guanine + 5-Phospho-alpha-D-ribose 1-diphosphate → GMP + Diphosphate in the cytosol. Guanine Phosphoribosyltransferase (EC 2.4.2.22, 2.4.2.7, 2.4.2.8), encoded by EC174900_RS01955 or EC174900_RS02635.
- Hypoxanthine + 5-Phospho-alpha-D-ribose 1-diphosphate → IMP + Diphosphate in the cytosol. Hypoxanthine Phosphoribosyltransferase (Hypoxanthine) (EC 2.4.2.8), encoded by EC174900_RS01955.
- 5-Phospho-alpha-D-ribose 1-diphosphate + uracil → Diphosphate + UMP in the cytosol. uracil phosphoribosyltransferase (EC 2.4.2.9), encoded by (EC174900_RS14975 or WP_001295473.1) and unknown gene.